Purine metabolism in an organism or community that the file does not name
Subsystem of Methylacidiphylum fumariolicum Pic - GEMv1.0.2 (asaldivar93/teaching_m_models), a genome-scale metabolic model of an organism or community that the file does not name. It holds 3 reactions and 3 genes.
The model file names no subsystems; reactions are grouped by the subsystem or pathway that their identifiers have in BiGG, VMH, KEGG or MetaCyc, so a group may be only a fragment of its pathway.

1. DATP:pyruvate 2-O-phosphotransferase, EC 2.7.1.40
   dADP + phosphoenolpyruvate + H+ => dATP + pyruvate  (cytosol)
   Genes: KZZ20_RS00045 or pyk
   Rhea 30730; KEGG R01138; MetaNetX MNXR97145

2. ATP maintenance requirement, EC 3.6.1.15
   ATP + H2O => ADP + H+ + phosphate  (cytosol)
   Genes: ychF
   Rhea 13065; KEGG R00086; MetaNetX MNXR153054

3. DGTP:pyruvate 2-O-phosphotransferase, cytosol, EC 2.7.1.40
   dGDP + phosphoenolpyruvate + H+ => dGTP + pyruvate  (cytosol)
   Genes: KZZ20_RS00045 or pyk
   Rhea 30794; KEGG R01858; MetaNetX MNXR95613